Carnitine shuttle (endoplasmic reticular) in Homo sapiens
Subsystem of blankName (saracardoso/Metabolic_Models), a genome-scale metabolic model of Homo sapiens. It holds 131 reactions and 7 genes.

1. MAR02780, EC 2.3.1.7
   CoA + O-acetylcarnitine -> acetyl-CoA + L-carnitine  (endoplasmic reticulum)
   Genes: CRAT
   Evidence: PMID 14598172, 2351134, 6361812, 8132483
   KEGG R02396; MetaNetX MNXR96926 Closed in the default model.

2. MAR02783
   L-carnitine [cytosol] + malonyl-carnitin [endoplasmic reticulum] <-> L-carnitine [endoplasmic reticulum] + malonyl-carnitin [cytosol]
   Genes: SLC25A20 or SLC25A29
   Evidence: PMID 14598172, 18406340, 6361812, 8132483, 1735445, 1988962, 2351134, 2355017, 7892212
   MetaNetX MNXR105420

3. MAR02785, EC 2.3.1.7
   CoA + malonyl-carnitin <-> L-carnitine + malonyl-CoA  (endoplasmic reticulum)
   Genes: CRAT
   Evidence: PMID 1735445, 1988962, 2355017, 6361812, 7892212
   KEGG R01923; MetaNetX MNXR105343, MNXR107232

4. MAR02794, EC 2.3.1.7
   (9E)-tetradecenoyl-CoA + L-carnitine -> CoA + tetradecenoylcarnitine(5)  (endoplasmic reticulum)
   Genes: CRAT Closed in the default model.

5. MAR02793
   L-carnitine [cytosol] + tetradecenoylcarnitine(5) [endoplasmic reticulum] -> L-carnitine [endoplasmic reticulum] + tetradecenoylcarnitine(5) [cytosol]
   Genes: SLC22A5 Closed in the default model.

6. MAR02796, EC 2.3.1.7
   (7Z)-tetradecenoyl-CoA + L-carnitine -> CoA + tetradecenoylcarnitine(7)  (endoplasmic reticulum)
   Genes: CRAT Closed in the default model.

7. MAR02795
   L-carnitine [cytosol] + tetradecenoylcarnitine(7) [endoplasmic reticulum] -> L-carnitine [endoplasmic reticulum] + tetradecenoylcarnitine(7) [cytosol]
   Genes: SLC22A5 Closed in the default model.

8. MAR02798, EC 2.3.1.7
   5-tetradecenoyl-CoA + L-carnitine -> CoA + tetradecenoylcarnitine(9)  (endoplasmic reticulum)
   Genes: CRAT Closed in the default model.

9. MAR02797
   L-carnitine [cytosol] + tetradecenoylcarnitine(9) [endoplasmic reticulum] -> L-carnitine [endoplasmic reticulum] + tetradecenoylcarnitine(9) [cytosol]
   Genes: SLC22A5 Closed in the default model.

10. MAR02801
   L-carnitine [cytosol] + L-palmitoylcarnitine [endoplasmic reticulum] <-> L-carnitine [endoplasmic reticulum] + L-palmitoylcarnitine [cytosol]
   Genes: SLC22A5
   Evidence: PMID 14598172, 18406340, 6361812, 8132483, 1735445, 1988962, 2351134, 2355017, 7892212, 9399886
   MetaNetX MNXR105417

11. MAR02803, EC 2.3.1.7
   CoA + L-palmitoylcarnitine <-> L-carnitine + palmitoyl-CoA  (endoplasmic reticulum)
   Genes: CRAT
   Evidence: PMID 1735445, 1988962, 2355017, 6361812, 7892212, 7711730
   KEGG R01923; MetaNetX MNXR107232, MNXR96384

12. MAR02806, EC 2.3.1.7
   7-hexadecenoyl-CoA + L-carnitine -> CoA + hexadecenoylcarnitine(9)  (endoplasmic reticulum)
   Genes: CRAT Closed in the default model.

13. MAR02805
   hexadecenoylcarnitine(9) [endoplasmic reticulum] + L-carnitine [cytosol] -> hexadecenoylcarnitine(9) [cytosol] + L-carnitine [endoplasmic reticulum]
   Genes: SLC22A5 Closed in the default model.

14. MAR02814, EC 2.3.1.7
   (10Z)-heptadecenoyl-CoA + L-carnitine -> CoA + heptadecenoylcarnitine(7)  (endoplasmic reticulum)
   Genes: CRAT Closed in the default model.

15. MAR02813
   heptadecenoylcarnitine(7) [endoplasmic reticulum] + L-carnitine [cytosol] -> heptadecenoylcarnitine(7) [cytosol] + L-carnitine [endoplasmic reticulum]
   Genes: SLC22A5 Closed in the default model.

16. MAR02816, EC 2.3.1.7
   9-heptadecenoyl-CoA + L-carnitine -> CoA + heptadecenoylcarnitine(8)  (endoplasmic reticulum)
   Genes: CRAT Closed in the default model.

17. MAR02815
   heptadecenoylcarnitine(8) [endoplasmic reticulum] + L-carnitine [cytosol] -> heptadecenoylcarnitine(8) [cytosol] + L-carnitine [endoplasmic reticulum]
   Genes: SLC22A5 Closed in the default model.

18. MAR02822, EC 2.3.1.7
   (13Z)-octadecenoyl-CoA + L-carnitine -> CoA + octadecenoylcarnitine(5)  (endoplasmic reticulum)
   Genes: CRAT Closed in the default model.

19. MAR02821
   L-carnitine [cytosol] + octadecenoylcarnitine(5) [endoplasmic reticulum] -> L-carnitine [endoplasmic reticulum] + octadecenoylcarnitine(5) [cytosol]
   Genes: SLC22A5 Closed in the default model.

20. MAR02825
   L-carnitine [endoplasmic reticulum] + L-oleoylcarnitine [cytosol] -> L-carnitine [cytosol] + L-oleoylcarnitine [endoplasmic reticulum]
   Genes: SLC22A5
   Evidence: PMID 14598172, 18406340, 6361812, 8132483, 1735445, 1988962, 2351134, 2355017, 7892212 Closed in the default model.

21. MAR02778
   L-carnitine [cytosol] + O-acetylcarnitine [endoplasmic reticulum] -> L-carnitine [endoplasmic reticulum] + O-acetylcarnitine [cytosol]
   Genes: SLC22A5
   Evidence: PMID 14598172, 18406340, 6361812, 8132483, 1735445, 1988962, 2351134, 2355017, 7892212
   MetaNetX MNXR96898 Closed in the default model.

22. MAR02829
   (9E)-octadecenoylcarnitine [cytosol] + L-carnitine [endoplasmic reticulum] -> (9E)-octadecenoylcarnitine [endoplasmic reticulum] + L-carnitine [cytosol]
   Genes: SLC22A5 Closed in the default model.

23. MAR02830, EC 2.3.1.7
   (9E)-octadecenoylcarnitine + CoA -> (9E)-octadecenoyl-CoA + L-carnitine  (endoplasmic reticulum)
   Genes: CRAT Closed in the default model.

24. MAR02832, EC 2.3.1.7
   (7Z)-octadecenoyl-CoA + L-carnitine -> CoA + octadecenoylcarnitine(11)  (endoplasmic reticulum)
   Genes: CRAT Closed in the default model.

25. MAR02831
   L-carnitine [cytosol] + octadecenoylcarnitine(11) [endoplasmic reticulum] -> L-carnitine [endoplasmic reticulum] + octadecenoylcarnitine(11) [cytosol]
   Genes: SLC22A5 Closed in the default model.

26. MAR02833
   (6Z,9Z)-octadecadienoylcarnitine [cytosol] + L-carnitine [endoplasmic reticulum] -> (6Z,9Z)-octadecadienoylcarnitine [endoplasmic reticulum] + L-carnitine [cytosol]
   Genes: SLC22A5 Closed in the default model.

27. MAR02834, EC 2.3.1.7
   (6Z,9Z)-octadecadienoylcarnitine + CoA -> (6Z,9Z)-octadecadienoyl-CoA + L-carnitine  (endoplasmic reticulum)
   Genes: CRAT Closed in the default model.

28. MAR02840, EC 2.3.1.7
   (11Z)-eicosenoyl-CoA + L-carnitine -> CoA + eicosenoylcarnitine(9)  (endoplasmic reticulum)
   Genes: CRAT Closed in the default model.

29. MAR02839
   eicosenoylcarnitine(9) [endoplasmic reticulum] + L-carnitine [cytosol] -> eicosenoylcarnitine(9) [cytosol] + L-carnitine [endoplasmic reticulum]
   Genes: SLC22A5 Closed in the default model.

30. MAR02842, EC 2.3.1.7
   9-eicosenoyl-CoA + L-carnitine -> CoA + eicosenoylcarnitine(11)  (endoplasmic reticulum)
   Genes: CRAT Closed in the default model.

31. MAR02841
   eicosenoylcarnitine(11) [endoplasmic reticulum] + L-carnitine [cytosol] -> eicosenoylcarnitine(11) [cytosol] + L-carnitine [endoplasmic reticulum]
   Genes: SLC22A5 Closed in the default model.

32. MAR02844, EC 2.3.1.7
   (13Z)-eicosenoyl-CoA + L-carnitine -> CoA + eicosenoylcarnitine(7)  (endoplasmic reticulum)
   Genes: CRAT Closed in the default model.

33. MAR02843
   eicosenoylcarnitine(7) [endoplasmic reticulum] + L-carnitine [cytosol] -> eicosenoylcarnitine(7) [cytosol] + L-carnitine [endoplasmic reticulum]
   Genes: SLC22A5 Closed in the default model.

34. MAR02845
   (8Z,11Z)-eicosadienoylcarnitine [cytosol] + L-carnitine [endoplasmic reticulum] -> (8Z,11Z)-eicosadienoylcarnitine [endoplasmic reticulum] + L-carnitine [cytosol]
   Genes: SLC22A5 Closed in the default model.

35. MAR02787
   dodecanoylcarnitine [endoplasmic reticulum] + L-carnitine [cytosol] -> dodecanoylcarnitine [cytosol] + L-carnitine [endoplasmic reticulum]
   Genes: SLC22A5 Closed in the default model.

36. MAR02846, EC 2.3.1.7
   (8Z,11Z)-eicosadienoyl-CoA + L-carnitine -> (8Z,11Z)-eicosadienoylcarnitine + CoA  (endoplasmic reticulum)
   Genes: CRAT Closed in the default model.

37. MAR02847
   (5Z,8Z,11Z)-eicosatrienoylcarnitine [cytosol] + L-carnitine [endoplasmic reticulum] -> (5Z,8Z,11Z)-eicosatrienoylcarnitine [endoplasmic reticulum] + L-carnitine [cytosol]
   Genes: SLC22A5 Closed in the default model.

38. MAR02789
   L-carnitine [cytosol] + tridecanoylcarnitine [endoplasmic reticulum] -> L-carnitine [endoplasmic reticulum] + tridecanoylcarnitine [cytosol]
   Genes: SLC22A5 Closed in the default model.

39. MAR02848, EC 2.3.1.7
   (5Z,8Z,11Z)-eicosatrienoyl-CoA + L-carnitine -> (5Z,8Z,11Z)-eicosatrienoylcarnitine + CoA  (endoplasmic reticulum)
   Genes: CRAT Closed in the default model.

40. MAR02854, EC 2.3.1.7
   (13Z)-docosenoyl-CoA + L-carnitine -> CoA + docosenoylcarnitine  (endoplasmic reticulum)
   Genes: CRAT Closed in the default model.

41. MAR02853
   docosenoylcarnitine [endoplasmic reticulum] + L-carnitine [cytosol] -> docosenoylcarnitine [cytosol] + L-carnitine [endoplasmic reticulum]
   Genes: SLC22A5 Closed in the default model.

42. MAR02856, EC 2.3.1.7
   (11Z)-docosenoyl-CoA + L-carnitine -> CoA + docosenoylcarnitine(11)  (endoplasmic reticulum)
   Genes: CRAT Closed in the default model.

43. MAR02855
   docosenoylcarnitine(11) [endoplasmic reticulum] + L-carnitine [cytosol] -> docosenoylcarnitine(11) [cytosol] + L-carnitine [endoplasmic reticulum]
   Genes: SLC22A5 Closed in the default model.

44. MAR02861
   (6Z,9Z,12Z,15Z)-octadecatetraenoylcarnitine [cytosol] + L-carnitine [endoplasmic reticulum] -> (6Z,9Z,12Z,15Z)-octadecatetraenoylcarnitine [endoplasmic reticulum] + L-carnitine [cytosol]
   Genes: SLC22A5 Closed in the default model.

45. MAR02791
   L-carnitine [cytosol] + tetradecanoylcarnitine [endoplasmic reticulum] -> L-carnitine [endoplasmic reticulum] + tetradecanoylcarnitine [cytosol]
   Genes: SLC22A5 Closed in the default model.

46. MAR02862, EC 2.3.1.7
   (6Z,9Z,12Z,15Z)-octadecatetraenoyl-CoA + L-carnitine -> (6Z,9Z,12Z,15Z)-octadecatetraenoylcarnitine + CoA  (endoplasmic reticulum)
   Genes: CRAT Closed in the default model.

47. MAR02863
   (8Z,11Z,14Z,17Z)-eicosatetraenoylcarnitine [cytosol] + L-carnitine [endoplasmic reticulum] -> (8Z,11Z,14Z,17Z)-eicosatetraenoylcarnitine [endoplasmic reticulum] + L-carnitine [cytosol]
   Genes: SLC22A5 Closed in the default model.

48. MAR02799
   L-carnitine [cytosol] + pentadecanoylcarnitine [endoplasmic reticulum] -> L-carnitine [endoplasmic reticulum] + pentadecanoylcarnitine [cytosol]
   Genes: SLC22A5 Closed in the default model.

49. MAR02864, EC 2.3.1.7
   (8Z,11Z,14Z,17Z)-eicosatetraenoyl-CoA + L-carnitine -> (8Z,11Z,14Z,17Z)-eicosatetraenoylcarnitine + CoA  (endoplasmic reticulum)
   Genes: CRAT Closed in the default model.

50. MAR02865
   (5Z,8Z,11Z,14Z,17Z)-eicosapentaenoylcarnitine [cytosol] + L-carnitine [endoplasmic reticulum] -> (5Z,8Z,11Z,14Z,17Z)-eicosapentaenoylcarnitine [endoplasmic reticulum] + L-carnitine [cytosol]
   Genes: SLC22A5 Closed in the default model.

51. MAR02807
   L-carnitine [cytosol] + palmitoleoyl-carnitine [endoplasmic reticulum] -> L-carnitine [endoplasmic reticulum] + palmitoleoyl-carnitine [cytosol]
   Genes: SLC22A5
   Evidence: PMID 14598172, 18406340, 6361812, 8132483, 1735445, 1988962, 2351134, 2355017, 7892212
   MetaNetX MNXR105418 Closed in the default model.

52. MAR02866, EC 2.3.1.7
   (5Z,8Z,11Z,14Z,17Z)-eicosapentaenoyl-CoA + L-carnitine -> (5Z,8Z,11Z,14Z,17Z)-eicosapentaenoylcarnitine + CoA  (endoplasmic reticulum)
   Genes: CRAT Closed in the default model.

53. MAR02867
   (7Z,10Z,13Z,16Z,19Z)-docosapentaenoylcarnitine [cytosol] + L-carnitine [endoplasmic reticulum] <-> (7Z,10Z,13Z,16Z,19Z)-docosapentaenoylcarnitine [endoplasmic reticulum] + L-carnitine [cytosol]
   Genes: SLC22A5

54. MAR02868, EC 2.3.1.7
   (7Z,10Z,13Z,16Z,19Z)-docosapentaenoyl-CoA + L-carnitine <-> (7Z,10Z,13Z,16Z,19Z)-docosapentaenoylcarnitine + CoA  (endoplasmic reticulum)
   Genes: CRAT

55. MAR02811
   heptadecanoylcarnitine [endoplasmic reticulum] + L-carnitine [cytosol] -> heptadecanoylcarnitine [cytosol] + L-carnitine [endoplasmic reticulum]
   Genes: SLC22A5 Closed in the default model.

56. MAR02869
   docosahexaenoylcarnitine [endoplasmic reticulum] + L-carnitine [cytosol] <-> docosahexaenoylcarnitine [cytosol] + L-carnitine [endoplasmic reticulum]
   Genes: SLC22A5

57. MAR02870, EC 2.3.1.7
   (4Z,7Z,10Z,13Z,16Z,19Z)-docosahexaenoyl-CoA + L-carnitine <-> CoA + docosahexaenoylcarnitine  (endoplasmic reticulum)
   Genes: CRAT

58. MAR02871
   (11Z,14Z,17Z)-eicosatrienoylcarnitine [cytosol] + L-carnitine [endoplasmic reticulum] -> (11Z,14Z,17Z)-eicosatrienoylcarnitine [endoplasmic reticulum] + L-carnitine [cytosol]
   Genes: SLC22A5 Closed in the default model.

59. MAR02817
   L-carnitine [cytosol] + stearoylcarnitine [endoplasmic reticulum] -> L-carnitine [endoplasmic reticulum] + stearoylcarnitine [cytosol]
   Genes: SLC22A5 Closed in the default model.

60. MAR02872, EC 2.3.1.7
   (11Z,14Z,17Z)-eicosatrienoyl-CoA + L-carnitine -> (11Z,14Z,17Z)-eicosatrienoylcarnitine + CoA  (endoplasmic reticulum)
   Genes: CRAT Closed in the default model.

61. MAR02873
   13,16,19-docosatrienoylcarnitine [cytosol] + L-carnitine [endoplasmic reticulum] -> 13,16,19-docosatrienoylcarnitine [endoplasmic reticulum] + L-carnitine [cytosol]
   Genes: SLC22A5 Closed in the default model.

62. MAR02823
   L-carnitine [cytosol] + octadecenoylcarnitine(7) [endoplasmic reticulum] -> L-carnitine [endoplasmic reticulum] + octadecenoylcarnitine(7) [cytosol]
   Genes: SLC22A5 Closed in the default model.

63. MAR02874, EC 2.3.1.7
   13,16,19-docosatrienoyl-CoA + L-carnitine -> 13,16,19-docosatrienoylcarnitine + CoA  (endoplasmic reticulum)
   Genes: CRAT Closed in the default model.

64. MAR02875
   10,13,16,19-docosatetraenoylcarnitine [cytosol] + L-carnitine [endoplasmic reticulum] -> 10,13,16,19-docosatetraenoylcarnitine [endoplasmic reticulum] + L-carnitine [cytosol]
   Genes: SLC22A5 Closed in the default model.

65. MAR02835
   L-carnitine [cytosol] + nonadecanoylcarnitine [endoplasmic reticulum] -> L-carnitine [endoplasmic reticulum] + nonadecanoylcarnitine [cytosol]
   Genes: SLC22A5 Closed in the default model.

66. MAR02876, EC 2.3.1.7
   10,13,16,19-docosatetraenoyl-CoA + L-carnitine -> 10,13,16,19-docosatetraenoylcarnitine + CoA  (endoplasmic reticulum)
   Genes: CRAT Closed in the default model.

67. MAR02878
   12,15,18,21-tetracosatetraenoylcarnitine [cytosol] + L-carnitine [endoplasmic reticulum] <-> 12,15,18,21-tetracosatetraenoylcarnitine [endoplasmic reticulum] + L-carnitine [cytosol]
   Genes: SLC22A5

68. MAR02879, EC 2.3.1.7
   12,15,18,21-tetracosatetraenoyl-CoA + L-carnitine <-> 12,15,18,21-tetracosatetraenoylcarnitine + CoA  (endoplasmic reticulum)
   Genes: CRAT

69. MAR02837
   eicosanoylcarnitine [endoplasmic reticulum] + L-carnitine [cytosol] -> eicosanoylcarnitine [cytosol] + L-carnitine [endoplasmic reticulum]
   Genes: SLC22A5 Closed in the default model.

70. MAR02896
   L-carnitine [cytosol] + ocosatetraenoylcarnitine [endoplasmic reticulum] <-> L-carnitine [endoplasmic reticulum] + ocosatetraenoylcarnitine [cytosol]
   Genes: SLC22A5

71. MAR02897, EC 2.3.1.7
   (7Z,10Z,13Z,16Z)-docosatetraenoyl-CoA + L-carnitine <-> CoA + ocosatetraenoylcarnitine  (endoplasmic reticulum)
   Genes: CRAT

72. MAR02898
   (4Z,7Z,10Z,13Z,16Z)-docosapentaenoylcarnitine [cytosol] + L-carnitine [endoplasmic reticulum] -> (4Z,7Z,10Z,13Z,16Z)-docosapentaenoylcarnitine [endoplasmic reticulum] + L-carnitine [cytosol]
   Genes: SLC22A5 Closed in the default model.

73. MAR02849
   heneicosanoylcarnitine [endoplasmic reticulum] + L-carnitine [cytosol] -> heneicosanoylcarnitine [cytosol] + L-carnitine [endoplasmic reticulum]
   Genes: SLC22A5 Closed in the default model.

74. MAR02899, EC 2.3.1.7
   (4Z,7Z,10Z,13Z,16Z)-docosapentaenoyl-CoA + L-carnitine -> (4Z,7Z,10Z,13Z,16Z)-docosapentaenoylcarnitine + CoA  (endoplasmic reticulum)
   Genes: CRAT Closed in the default model.

75. MAR02900
   eicosadienoylcarnitine [endoplasmic reticulum] + L-carnitine [cytosol] <-> eicosadienoylcarnitine [cytosol] + L-carnitine [endoplasmic reticulum]
   Genes: SLC22A5

76. MAR02901, EC 2.3.1.7
   (11Z,14Z)-eicosadienoyl-CoA + L-carnitine <-> CoA + eicosadienoylcarnitine  (endoplasmic reticulum)
   Genes: CRAT

77. MAR02902
   (13Z,16Z)-docosadienoylcarnitine [cytosol] + L-carnitine [endoplasmic reticulum] -> (13Z,16Z)-docosadienoylcarnitine [endoplasmic reticulum] + L-carnitine [cytosol]
   Genes: SLC22A5 Closed in the default model.

78. MAR02851
   docosanoylcarnitine [endoplasmic reticulum] + L-carnitine [cytosol] -> docosanoylcarnitine [cytosol] + L-carnitine [endoplasmic reticulum]
   Genes: SLC22A5 Closed in the default model.

79. MAR02903, EC 2.3.1.7
   (13Z,16Z)-docosadienoyl-CoA + L-carnitine -> (13Z,16Z)-docosadienoylcarnitine + CoA + H+  (endoplasmic reticulum)
   Genes: CRAT Closed in the default model.

80. MAR02904
   10,13,16-docosatrienoylcarnitine [cytosol] + L-carnitine [endoplasmic reticulum] <-> 10,13,16-docosatrienoylcarnitine [endoplasmic reticulum] + L-carnitine [cytosol]
   Genes: SLC22A5

81. MAR02905, EC 2.3.1.7
   10,13,16-docosatrienoyl-CoA + L-carnitine <-> 10,13,16-docosatrienoylcarnitine + CoA  (endoplasmic reticulum)
   Genes: CRAT

82. MAR02857
   L-carnitine [cytosol] + octadecatrienoylcarnitine [endoplasmic reticulum] -> L-carnitine [endoplasmic reticulum] + octadecatrienoylcarnitine [cytosol]
   Genes: SLC22A5 Closed in the default model.

83. MAR02913
   (15Z)-tetracosenoylcarnitine [cytosol] + L-carnitine [endoplasmic reticulum] <-> (15Z)-tetracosenoylcarnitine [endoplasmic reticulum] + L-carnitine [cytosol]
   Genes: SLC22A5

84. MAR02914, EC 2.3.1.7
   (15Z)-tetracosenoyl-CoA + L-carnitine <-> (15Z)-tetracosenoylcarnitine + CoA  (endoplasmic reticulum)
   Genes: CRAT

85. MAR02880
   L-carnitine [cytosol] + linoleic-carnitine [endoplasmic reticulum] -> L-carnitine [endoplasmic reticulum] + linoleic-carnitine [cytosol]
   Genes: SLC22A5
   MetaNetX MNXR105419 Closed in the default model.

86. MAR02922
   (9Z,12Z,15Z,18Z,21Z)-tetracosapentaenoylcarnitine [cytosol] + L-carnitine [endoplasmic reticulum] -> (9Z,12Z,15Z,18Z,21Z)-tetracosapentaenoylcarnitine [endoplasmic reticulum] + L-carnitine [cytosol]
   Genes: SLC22A5 Closed in the default model.

87. MAR02884
   gamma-linolenoylcarnitine [endoplasmic reticulum] + L-carnitine [cytosol] -> gamma-linolenoylcarnitine [cytosol] + L-carnitine [endoplasmic reticulum]
   Genes: SLC22A5 Closed in the default model.

88. MAR02923, EC 2.3.1.7
   (9Z,12Z,15Z,18Z,21Z)-tetracosapentaenoyl-CoA + L-carnitine -> (9Z,12Z,15Z,18Z,21Z)-tetracosapentaenoylcarnitine + CoA  (endoplasmic reticulum)
   Genes: CRAT Closed in the default model.

89. MAR02925
   (9Z,12Z,15Z,18Z)-tetracosatetraenoylcarnitine [cytosol] + L-carnitine [endoplasmic reticulum] -> (9Z,12Z,15Z,18Z)-tetracosatetraenoylcarnitine [endoplasmic reticulum] + L-carnitine [cytosol]
   Genes: SLC22A5 Closed in the default model.

90. MAR02888
   eicosatrienoylcarnitine [endoplasmic reticulum] + L-carnitine [cytosol] -> eicosatrienoylcarnitine [cytosol] + L-carnitine [endoplasmic reticulum]
   Genes: SLC22A5 Closed in the default model.

91. MAR02926, EC 2.3.1.7
   (9Z,12Z,15Z,18Z)-tetracosatetraenoyl-CoA + L-carnitine -> (9Z,12Z,15Z,18Z)-tetracosatetraenoylcarnitine + CoA  (endoplasmic reticulum)
   Genes: CRAT Closed in the default model.

92. MAR02928
   (6Z,9Z,12Z,15Z,18Z)-tetracosapentaenoylcarnitine [cytosol] + L-carnitine [endoplasmic reticulum] -> (6Z,9Z,12Z,15Z,18Z)-tetracosapentaenoylcarnitine [endoplasmic reticulum] + L-carnitine [cytosol]
   Genes: SLC22A5 Closed in the default model.

93. MAR02892
   arachidonyl-carnitine [endoplasmic reticulum] + L-carnitine [cytosol] -> arachidonyl-carnitine [cytosol] + L-carnitine [endoplasmic reticulum]
   Genes: SLC22A5
   MetaNetX MNXR105421 Closed in the default model.

94. MAR02929, EC 2.3.1.7
   (6Z,9Z,12Z,15Z,18Z)-tetracosapentaenoyl-CoA + L-carnitine -> (6Z,9Z,12Z,15Z,18Z)-tetracosapentaenoylcarnitine + CoA  (endoplasmic reticulum)
   Genes: CRAT Closed in the default model.

95. MAR02931
   (6Z,9Z,12Z,15Z,18Z,21Z)-tetracosahexaenoylcarnitine [cytosol] + L-carnitine [endoplasmic reticulum] -> (6Z,9Z,12Z,15Z,18Z,21Z)-tetracosahexaenoylcarnitine [endoplasmic reticulum] + L-carnitine [cytosol]
   Genes: SLC22A5 Closed in the default model.

96. MAR02907
   L-carnitine [cytosol] + tricosanoylcarnitine [endoplasmic reticulum] -> L-carnitine [endoplasmic reticulum] + tricosanoylcarnitine [cytosol]
   Genes: SLC22A5 Closed in the default model.

97. MAR02932, EC 2.3.1.7
   (6Z,9Z,12Z,15Z,18Z,21Z)-tetracosahexaenoyl-CoA + L-carnitine -> (6Z,9Z,12Z,15Z,18Z,21Z)-tetracosahexaenoylcarnitine + CoA  (endoplasmic reticulum)
   Genes: CRAT Closed in the default model.

98. MAR02906, EC 2.3.1.21
   CoA + tricosanoylcarnitine -> L-carnitine + tricosanoyl-CoA  (cytosol)
   Genes: CPT1A or CPT1C or CPT1B Closed in the default model.

99. MAR02910
   L-carnitine [cytosol] + tetracosanoylcarnitine [endoplasmic reticulum] -> L-carnitine [endoplasmic reticulum] + tetracosanoylcarnitine [cytosol]
   Genes: SLC22A5 Closed in the default model.

100. MAR02909, EC 2.3.1.21
   CoA + tetracosanoylcarnitine -> L-carnitine + tetracosanoyl-CoA  (cytosol)
   Genes: CPT1A or CPT1C or CPT1B Closed in the default model.

101. MAR02912, EC 2.3.1.21
   (15Z)-tetracosenoyl-CoA + L-carnitine <-> (15Z)-tetracosenoylcarnitine + CoA  (cytosol)
   Genes: CPT1A or CPT1C or CPT1B

102. MAR02916
   hexacosanoylcarnitine [endoplasmic reticulum] + L-carnitine [cytosol] -> hexacosanoylcarnitine [cytosol] + L-carnitine [endoplasmic reticulum]
   Genes: SLC22A5 Closed in the default model.

103. MAR02915, EC 2.3.1.21
   CoA + hexacosanoylcarnitine -> hexacosanoyl-CoA + L-carnitine  (cytosol)
   Genes: CPT1A or CPT1C or CPT1B Closed in the default model.

104. MAR02919
   hexacosenoylcarnitine [endoplasmic reticulum] + L-carnitine [cytosol] -> hexacosenoylcarnitine [cytosol] + L-carnitine [endoplasmic reticulum]
   Genes: SLC22A5 Closed in the default model.

105. MAR02918, EC 2.3.1.21
   CoA + hexacosenoylcarnitine -> hexacosenoyl-CoA + L-carnitine  (cytosol)
   Genes: CPT1A or CPT1C or CPT1B Closed in the default model.

106. MAR02921, EC 2.3.1.21
   (9Z,12Z,15Z,18Z,21Z)-tetracosapentaenoyl-CoA + L-carnitine -> (9Z,12Z,15Z,18Z,21Z)-tetracosapentaenoylcarnitine + CoA  (cytosol)
   Genes: CPT1A or CPT1C or CPT1B Closed in the default model.

107. MAR02924, EC 2.3.1.21
   (9Z,12Z,15Z,18Z)-tetracosatetraenoyl-CoA + L-carnitine -> (9Z,12Z,15Z,18Z)-tetracosatetraenoylcarnitine + CoA  (cytosol)
   Genes: CPT1A or CPT1C or CPT1B Closed in the default model.

108. MAR02927, EC 2.3.1.21
   (6Z,9Z,12Z,15Z,18Z)-tetracosapentaenoyl-CoA + L-carnitine -> (6Z,9Z,12Z,15Z,18Z)-tetracosapentaenoylcarnitine + CoA  (cytosol)
   Genes: CPT1A or CPT1C or CPT1B Closed in the default model.

109. MAR02930, EC 2.3.1.21
   (6Z,9Z,12Z,15Z,18Z,21Z)-tetracosahexaenoyl-CoA + L-carnitine -> (6Z,9Z,12Z,15Z,18Z,21Z)-tetracosahexaenoylcarnitine + CoA  (cytosol)
   Genes: CPT1A or CPT1C or CPT1B Closed in the default model.

110. MAR02827, EC 2.3.1.7
   CoA + L-oleoylcarnitine -> L-carnitine + oleoyl-CoA  (endoplasmic reticulum)
   Genes: CRAT
   Evidence: PMID 1735445, 1988962, 2355017, 6361812, 7892212 Closed in the default model.

111. MAR02788, EC 2.3.1.7
   CoA + dodecanoylcarnitine -> lauroyl-CoA + L-carnitine  (endoplasmic reticulum)
   Genes: CRAT Closed in the default model.

112. MAR02790, EC 2.3.1.7
   CoA + tridecanoylcarnitine -> L-carnitine + tridecanoyl-CoA  (endoplasmic reticulum)
   Genes: CRAT Closed in the default model.

113. MAR02792, EC 2.3.1.7
   CoA + tetradecanoylcarnitine -> L-carnitine + myristoyl-CoA  (endoplasmic reticulum)
   Genes: CRAT Closed in the default model.

114. MAR02800, EC 2.3.1.7
   CoA + pentadecanoylcarnitine -> L-carnitine + pentadecanoyl-CoA  (endoplasmic reticulum)
   Genes: CRAT Closed in the default model.

115. MAR02809, EC 2.3.1.7
   CoA + palmitoleoyl-carnitine -> L-carnitine + palmitoleoyl-CoA  (endoplasmic reticulum)
   Genes: CRAT
   Evidence: PMID 1735445, 1988962, 2355017, 6361812, 7892212
   KEGG R01923; MetaNetX MNXR107232, MNXR96387 Closed in the default model.

116. MAR02812, EC 2.3.1.7
   CoA + heptadecanoylcarnitine -> heptadecanoyl-CoA + L-carnitine  (endoplasmic reticulum)
   Genes: CRAT Closed in the default model.

117. MAR02819, EC 2.3.1.7
   CoA + stearoylcarnitine -> L-carnitine + stearoyl-CoA  (endoplasmic reticulum)
   Genes: CRAT Closed in the default model.

118. MAR02824, EC 2.3.1.7
   CoA + octadecenoylcarnitine(7) -> cis-vaccenoyl-CoA + L-carnitine  (endoplasmic reticulum)
   Genes: CRAT Closed in the default model.

119. MAR02836, EC 2.3.1.7
   CoA + nonadecanoylcarnitine -> L-carnitine + nonadecanoyl-CoA  (endoplasmic reticulum)
   Genes: CRAT Closed in the default model.

120. MAR02838, EC 2.3.1.7
   CoA + eicosanoylcarnitine -> eicosanoyl-CoA + L-carnitine  (endoplasmic reticulum)
   Genes: CRAT Closed in the default model.

121. MAR02850, EC 2.3.1.7
   CoA + heneicosanoylcarnitine -> heneicosanoyl-CoA + L-carnitine  (endoplasmic reticulum)
   Genes: CRAT Closed in the default model.

122. MAR02852, EC 2.3.1.7
   CoA + docosanoylcarnitine -> docosanoyl-CoA + L-carnitine  (endoplasmic reticulum)
   Genes: CRAT Closed in the default model.

123. MAR02859, EC 2.3.1.7
   CoA + octadecatrienoylcarnitine -> L-carnitine + linolenoyl-CoA  (endoplasmic reticulum)
   Genes: CRAT Closed in the default model.

124. MAR02882, EC 2.3.1.7
   CoA + linoleic-carnitine -> L-carnitine + linoleoyl-CoA  (endoplasmic reticulum)
   Genes: CRAT
   KEGG R01923; MetaNetX MNXR101105, MNXR107232 Closed in the default model.

125. MAR02886, EC 2.3.1.7
   CoA + gamma-linolenoylcarnitine -> gamma-linolenoyl-CoA + L-carnitine  (endoplasmic reticulum)
   Genes: CRAT Closed in the default model.

126. MAR02890, EC 2.3.1.7
   CoA + eicosatrienoylcarnitine -> dihomo-gamma-linolenoyl-CoA + L-carnitine  (endoplasmic reticulum)
   Genes: CRAT Closed in the default model.

127. MAR02894, EC 2.3.1.7
   arachidonyl-carnitine + CoA -> arachidonyl-CoA + L-carnitine  (endoplasmic reticulum)
   Genes: CRAT
   KEGG R01923; MetaNetX MNXR107232, MNXR96400 Closed in the default model.

128. MAR02908, EC 2.3.1.7
   CoA + tricosanoylcarnitine -> L-carnitine + tricosanoyl-CoA  (endoplasmic reticulum)
   Genes: CRAT Closed in the default model.

129. MAR02911, EC 2.3.1.7
   CoA + tetracosanoylcarnitine -> L-carnitine + tetracosanoyl-CoA  (endoplasmic reticulum)
   Genes: CRAT Closed in the default model.

130. MAR02917, EC 2.3.1.7
   CoA + hexacosanoylcarnitine -> hexacosanoyl-CoA + L-carnitine  (endoplasmic reticulum)
   Genes: CRAT Closed in the default model.

131. MAR02920, EC 2.3.1.7
   CoA + hexacosenoylcarnitine -> hexacosenoyl-CoA + L-carnitine  (endoplasmic reticulum)
   Genes: CRAT Closed in the default model.

Genes: SLC22A5, CRAT, SLC25A20, SLC25A29, CPT1A, CPT1C, CPT1B